Folate metabolism in Blautia nov ERR1022426
Subsystem of AGORA2 Blautia nov ERR1022426, a genome-scale metabolic model of Blautia nov ERR1022426, version 2.01. It holds 22 reactions and 20 genes.

- chorismate + L-glutamine → 4-amino-4-deoxychorismate + L-glutamate in the cytosol. 4-amino-4-deoxychorismate synthase (EC 2.6.1.85), encoded by ERR1022426.contigs.RAST.CDS.2785 or ERR1022426.contigs.RAST.CDS.3708 or ERR1022426.contigs.RAST.CDS.2786.
- 4-amino-4-deoxychorismate → 4-Aminobenzoate + proton + Pyruvate in the cytosol. 4-aminobenzoate synthase (EC 4.1.3.38), encoded by ERR1022426.contigs.RAST.CDS.2787.
- 2-Amino-4-hydroxy-6-hydroxymethyl-7,8-dihydropteridine + 4-Aminobenzoate → Dihydropteroate + Water in the cytosol. dihydropteroate synthase (EC 2.5.1.15), encoded by ERR1022426.contigs.RAST.CDS.1609.
- ATP + Dihydropteroate + L-glutamate → ADP + 7,8-Dihydrofolate + proton + hydrogenphosphate in the cytosol. dihydrofolate synthase (EC 6.3.2.12), encoded by (ERR1022426.contigs.RAST.CDS.2729 or ERR1022426.contigs.RAST.CDS.2210) and (ERR1022426.contigs.RAST.CDS.2729 or ERR1022426.contigs.RAST.CDS.2210).
- 7,8-Dihydrofolate + Nicotinamide adenine dinucleotide phosphate ⇌ Folate + Nicotinamide adenine dinucleotide phosphate - reduced in the cytosol. dihydrofolate reductase (EC 1.5.1.3), encoded by ERR1022426.contigs.RAST.CDS.916.
- 7,8-Dihydrofolate + proton + Nicotinamide adenine dinucleotide phosphate - reduced ⇌ Nicotinamide adenine dinucleotide phosphate + 5,6,7,8-Tetrahydrofolate in the cytosol. Dihydrofolate Reductase (EC 1.5.1.3), encoded by ERR1022426.contigs.RAST.CDS.916.
- ATP + L-glutamate + 5,6,7,8-Tetrahydrofolate → ADP + proton + hydrogenphosphate + Tetrahydrofolyl-[Glu](2) in the cytosol. TetrahydrofolateL-glutamate gamma-ligase (ADP-forming) (EC 6.3.2.17), encoded by (ERR1022426.contigs.RAST.CDS.2729 or ERR1022426.contigs.RAST.CDS.2210) and (ERR1022426.contigs.RAST.CDS.2729 or ERR1022426.contigs.RAST.CDS.2210).
- ATP + Formate + 5,6,7,8-Tetrahydrofolate → 10-Formyltetrahydrofolate + ADP + hydrogenphosphate in the cytosol. Formate-Tetrahydrofolate Ligase (EC 6.3.2.17), encoded by ERR1022426.contigs.RAST.CDS.3139 or ERR1022426.contigs.RAST.CDS.3674.
- 10-Formyltetrahydrofolate + ATP + 4 L-glutamate → 10-formyltetrahydrofolate-[Glu](5) + ADP + 3 Water + proton + hydrogenphosphate in the cytosol. Folylpolyglutamate Synthetase (10Fthf) (EC 6.3.2.17), encoded by (ERR1022426.contigs.RAST.CDS.2729 or ERR1022426.contigs.RAST.CDS.2210) and (ERR1022426.contigs.RAST.CDS.2210 or ERR1022426.contigs.RAST.CDS.2729).
- Water + 5,10-Methenyltetrahydrofolate ⇌ 10-Formyltetrahydrofolate + proton in the cytosol. Methenyltetrahydrofolate Cyclohydrolase (EC 3.5.4.9), encoded by (ERR1022426.contigs.RAST.CDS.3139 or ERR1022426.contigs.RAST.CDS.3674) or (ERR1022426.contigs.RAST.CDS.3141 and ERR1022426.contigs.RAST.CDS.3141).
- 2-Amino-4-hydroxy-6-hydroxymethyl-7,8-dihydropteridine diphosphate + 4-Aminobenzoate → Dihydropteroate + Diphosphate in the cytosol. dihydropteroate synthase (EC 2.5.1.15), encoded by ERR1022426.contigs.RAST.CDS.1609.
- 7,8-dihydroneopterin 3-triphosphate(4-) + 3 Water → Dihydroneopterin + 2 proton + 3 hydrogenphosphate in the cytosol. alkaline phosphatase (Dihydroneopterin) (EC 3.1.3.1), encoded by ERR1022426.contigs.RAST.CDS.1610.
- meso-2,6-Diaminoheptanedioate + Water + Nicotinamide adenine dinucleotide phosphate ⇌ proton + L-2-Amino-6-oxopimelate + Nicotinamide adenine dinucleotide phosphate - reduced + Ammonium in the cytosol. Meso-diaminopimelate D-dehydrogenase (EC 1.4.1.16), encoded by ERR1022426.contigs.RAST.CDS.1860.
- 5-Formiminotetrahydrofolate + 2 proton ⇌ 5,10-Methenyltetrahydrofolate + Ammonium in the cytosol. Formiminotetrahydrofolate Cyclodeaminase (Ec 4.3.1.4) (EC 3.2.1.18), encoded by ERR1022426.contigs.RAST.CDS.3140.
- 5,10-Methylenetetrahydrofolate + Nicotinamide adenine dinucleotide phosphate ⇌ 5,10-Methenyltetrahydrofolate + Nicotinamide adenine dinucleotide phosphate - reduced in the cytosol. Methylenetetrahydrofolate Dehydrogenase (NADP) (EC 1.5.1.5), encoded by ERR1022426.contigs.RAST.CDS.3141 and ERR1022426.contigs.RAST.CDS.3141.
- 5-formyltetrahydrofolate(2-) + ATP → ADP + 5,10-Methenyltetrahydrofolate + hydrogenphosphate in the cytosol. 5-Formethyltetrahydrofolate Cyclo-Ligase (EC 6.3.3.2), encoded by ERR1022426.contigs.RAST.CDS.1516 or ERR1022426.contigs.RAST.CDS.1515.
- 2-Amino-4-hydroxy-6-hydroxymethyl-7,8-dihydropteridine + ATP → 2-Amino-4-hydroxy-6-hydroxymethyl-7,8-dihydropteridine diphosphate + AMP + proton in the cytosol. 2-amino-4-hydroxy-6-hydroxymethyldihydropteridine diphosphokinase (EC 2.7.6.3), encoded by ERR1022426.contigs.RAST.CDS.1608.
- 5-Methyltetrahydrofolate + Nicotinamide adenine dinucleotide phosphate ⇌ 2 proton + 5,10-Methylenetetrahydrofolate + Nicotinamide adenine dinucleotide phosphate - reduced in the cytosol. methylenetetrahydrofolate reductase NADPH2 (EC 1.5.1.20), encoded by ERR1022426.contigs.RAST.CDS.3129 or ERR1022426.contigs.RAST.CDS.1259.
- GTP + Water → Formamidopyrimidine nucleoside triphosphate in the cytosol. GTP 7, 8-8, 9-Dihydrolase (EC 3.5.4.16), encoded by ERR1022426.contigs.RAST.CDS.1611.
- Formamidopyrimidine nucleoside triphosphate + Water → 2,5-Diaminopyrimidine nucleoside triphosphate + Formate + proton in the cytosol. Formamidopyrimidine Nucleoside Triphosphate 7, 8-8, 9-Dihydrolase (EC 3.5.4.16), encoded by ERR1022426.contigs.RAST.CDS.1611.
- 2,5-Diaminopyrimidine nucleoside triphosphate → 2,5-Diamino-6-(5-triphosphoryl-3,4-trihydroxy-2-oxopentyl)- amino-4-oxopyrimidine in the cytosol. GTP 7, 8-8, 9-Dihydrolase (EC 3.5.4.16), encoded by ERR1022426.contigs.RAST.CDS.1611.
- 7,8-dihydroneopterin 3-triphosphate(4-) + Water → 2,5-Diamino-6-(5-triphosphoryl-3,4-trihydroxy-2-oxopentyl)- amino-4-oxopyrimidine in the cytosol. 2-Amino-4-Hydroxy-6- (Erythro-1, 2, 3-Trihydroxypropyl) Dihydropteridine Triphosphate 7, 8-8, 9-Dihydrolase (EC 3.5.4.16), encoded by ERR1022426.contigs.RAST.CDS.1611.

Genes: ERR1022426.contigs.RAST.CDS.2787, ERR1022426.contigs.RAST.CDS.2785, ERR1022426.contigs.RAST.CDS.3708, ERR1022426.contigs.RAST.CDS.2786, ERR1022426.contigs.RAST.CDS.1610, ERR1022426.contigs.RAST.CDS.1860, ERR1022426.contigs.RAST.CDS.916, ERR1022426.contigs.RAST.CDS.2729, ERR1022426.contigs.RAST.CDS.2210, ERR1022426.contigs.RAST.CDS.1609, ERR1022426.contigs.RAST.CDS.3140, ERR1022426.contigs.RAST.CDS.1516, ERR1022426.contigs.RAST.CDS.1515, ERR1022426.contigs.RAST.CDS.3139, ERR1022426.contigs.RAST.CDS.3674, ERR1022426.contigs.RAST.CDS.1608, ERR1022426.contigs.RAST.CDS.3129, ERR1022426.contigs.RAST.CDS.1259, ERR1022426.contigs.RAST.CDS.3141, ERR1022426.contigs.RAST.CDS.1611